Transport, Outer Membrane Porin in an organism or community that the file does not name (part 1 of 2)
Subsystem of iEco1053_core (laurashub/BMI206IndividualProject), a genome-scale metabolic model of an organism or community that the file does not name. It holds 247 reactions and 5 genes.

1. (R)-Propane-1,2-diol transport via diffusion (extracellular to periplasm)
   (R)-Propane-1,2-diol [extracellular] <=> (R)-Propane-1,2-diol [periplasm]
   Genes: (ABE337) or (ABEc51) or (ABU178b0) or (ABE1c99)

2. (S)-Propane-1,2-diol transport via diffusion (extracellular to periplasm)
   (S)-Propane-1,2-diol [extracellular] <=> (S)-Propane-1,2-diol [periplasm]
   Genes: (ABE337) or (ABEc51) or (ABU178b0) or (ABE1c99)

3. 23cAMP transport via diffusion (extracellular to periplasm)
   2',3'-Cyclic AMP [extracellular] <=> 2',3'-Cyclic AMP [periplasm]
   Genes: (ABE337) or (ABEc51) or (ABU178b0) or (ABE1c99)

4. 23cCMP transport via diffusion (extracellular to periplasm)
   2',3'-Cyclic CMP [extracellular] <=> 2',3'-Cyclic CMP [periplasm]
   Genes: (ABE337) or (ABEc51) or (ABU178b0) or (ABE1c99)

5. 23cGMP transport via diffusion (extracellular to periplasm)
   2',3'-Cyclic GMP [extracellular] <=> 2',3'-Cyclic GMP [periplasm]
   Genes: (ABE337) or (ABEc51) or (ABU178b0) or (ABE1c99)

6. 23cUMP transport via diffusion (extracellular to periplasm)
   2',3'-Cyclic UMP [extracellular] <=> 2',3'-Cyclic UMP [periplasm]
   Genes: (ABE337) or (ABEc51) or (ABU178b0) or (ABE1c99)

7. 2,3-diaminopropionate transport via diffusion
   2,3-diaminopropionate [extracellular] <=> 2,3-diaminopropionate [periplasm]
   Genes: (ABE337) or (ABEc51) or (ABU178b0) or (ABE1c99)

8. meso-2,6-Diaminoheptanedioate transport via diffusion (extracellular to periplasm)
   meso-2,6-Diaminoheptanedioate [extracellular] <=> meso-2,6-Diaminoheptanedioate [periplasm]
   Genes: (ABE337) or (ABEc51) or (ABU178b0) or (ABE1c99)

9. dihydroxyphenylacetaldehyde transport via diffusion (extracellular to periplasm)
   3,4-Dihydroxyphenylacetaldehyde [extracellular] <=> 3,4-Dihydroxyphenylacetaldehyde [periplasm]
   Genes: (ABE337) or (ABEc51) or (ABU178b0) or (ABE1c99)

10. 3AMP transport via diffusion (extracellular to periplasm)
   3'-AMP [extracellular] <=> 3'-AMP [periplasm]
   Genes: (ABE337) or (ABEc51) or (ABU178b0) or (ABE1c99)

11. 3CMP transport via diffusion (extracellular to periplasm)
   3'-cmp [extracellular] <=> 3'-cmp [periplasm]
   Genes: (ABE337) or (ABEc51) or (ABU178b0) or (ABE1c99)

12. 3GMP transport via diffusion (extracellular to periplasm)
   3'-GMP [extracellular] <=> 3'-GMP [periplasm]
   Genes: (ABE337) or (ABU178b0) or (ABE1c99) or (ABEc51)

13. LalaDgluMdap (tripeptide) transport via diffusion (extracellular to periplasm)
   L-alanine-D-glutamate-meso-2,6-diaminoheptanedioate [extracellular] <=> L-alanine-D-glutamate-meso-2,6-diaminoheptanedioate [periplasm]
   Genes: (ABE337) or (ABEc51) or (ABU178b0) or (ABE1c99)

14. 3UMP transport via diffusion (extracellular to periplasm)
   3'-UMP [extracellular] <=> 3'-UMP [periplasm]
   Genes: (ABE337) or (ABEc51) or (ABU178b0) or (ABE1c99)

15. 4-hydroxyphenylacetaldehyde transport via diffusion (extracellular to periplasm)
   4-Hydroxyphenylacetaldehyde [extracellular] <=> 4-Hydroxyphenylacetaldehyde [periplasm]
   Genes: (ABE337) or (ABEc51) or (ABU178b0) or (ABE1c99)

16. LalaDgluMdapDala (pentapeptide) transport via diffusion (extracellular to periplasm)
   L-alanine-D-glutamate-meso-2,6-diaminoheptanedioate-D-alanine [extracellular] <=> L-alanine-D-glutamate-meso-2,6-diaminoheptanedioate-D-alanine [periplasm]
   Genes: (ABE337) or (ABEc51) or (ABU178b0) or (ABE1c99)

17. 5-Dehydro-D-gluconate transport via diffusion (extracellular to periplasm)
   5-Dehydro-D-gluconate [extracellular] <=> 5-Dehydro-D-gluconate [periplasm]
   Genes: (ABE337) or (ABU178b0) or (ABEc51) or (ABE1c99)

18. 4-aminobutyrate transport via diffusion (extracellular to periplasm)
   4-Aminobutanoate [extracellular] <=> 4-Aminobutanoate [periplasm]
   Genes: (ABE337) or (ABEc51) or (ABU178b0) or (ABE1c99)

19. acetoacetate transport via diffusion (extracellular to periplasm)
   Acetoacetate [extracellular] <=> Acetoacetate [periplasm]
   Genes: (ABE337) or (ABEc51) or (ABU178b0) or (ABE1c99)

20. acetaldehyde transport via diffusion (extracellular to periplasm)
   Acetaldehyde [extracellular] <=> Acetaldehyde [periplasm]
   Genes: (ABE337) or (ABEc51) or (ABU178b0) or (ABE1c99)

21. N-acetyl-D-galactosamine 1-phosphate transport via diffusion (extracellular to periplasm)
   N-Acetyl-D-galactosamine 1-phosphate [extracellular] <=> N-Acetyl-D-galactosamine 1-phosphate [periplasm]
   Genes: (ABE337) or (ABEc51) or (ABU178b0) or (ABE1c99)

22. N-acetyl-D-galactosamine transport via diffusion (extracellular to periplasm)
   N-Acetyl-D-galactosamine [extracellular] <=> N-Acetyl-D-galactosamine [periplasm]
   Genes: (ABE337) or (ABEc51) or (ABU178b0) or (ABE1c99)

23. N-acetyl-D-glucosamine 1-phosphate transport via diffusion (extracellular to periplasm)
   N-Acetyl-D-glucosamine 1-phosphate [extracellular] <=> N-Acetyl-D-glucosamine 1-phosphate [periplasm]
   Genes: (ABE337) or (ABEc51) or (ABU178b0) or (ABE1c99)

24. N-Acetyl-D-glucosamine transport via diffusion (extracellular to periplasm)
   N-Acetyl-D-glucosamine [extracellular] <=> N-Acetyl-D-glucosamine [periplasm]
   Genes: (ABE337) or (ABEc51) or (ABU178b0) or (ABE1c99)

25. N-acetyl-D-mannosamine transport via diffusion (extracellular to periplasm)
   N-Acetyl-D-mannosamine [extracellular] <=> N-Acetyl-D-mannosamine [periplasm]
   Genes: (ABE337) or (ABEc51) or (ABU178b0) or (ABE1c99)

26. N-acetylmuramate transport via diffusion (extracellular to periplasm)
   N-Acetylmuramate [extracellular] => N-Acetylmuramate [periplasm]
   Genes: (ABE337) or (ABEc51) or (ABU178b0) or (ABE1c99)

27. O-Acetyl-L-serine transport via diffusion (extracellular to periplasm)
   O-Acetyl-L-serine [extracellular] <=> O-Acetyl-L-serine [periplasm]
   Genes: (ABE337) or (ABEc51) or (ABU178b0) or (ABE1c99)

28. Acetate transport via diffusion (extracellular to periplasm)
   Acetate [extracellular] <=> Acetate [periplasm]
   Genes: (ABE337) or (ABEc51) or (ABU178b0) or (ABE1c99)

29. adenine transport via diffusion (extracellular to periplasm)
   Adenine [extracellular] <=> Adenine [periplasm]
   Genes: (ABE337) or (ABEc51) or (ABU178b0) or (ABE1c99)

30. agmatine transport via diffusion (extracellular to periplasm)
   Agmatine [extracellular] <=> Agmatine [periplasm]
   Genes: (ABE337) or (ABEc51) or (ABU178b0) or (ABE1c99)

31. alpha-ketoglutarate transport via diffusion (extracellular to periplasm)
   2-Oxoglutarate [extracellular] <=> 2-Oxoglutarate [periplasm]
   Genes: (ABE337) or (ABEc51) or (ABU178b0) or (ABE1c99)

32. D-alanyl-D-alanine (DalaDala) transport via diffusion (extracellular to periplasm)
   D-Alanyl-D-alanine [extracellular] <=> D-Alanyl-D-alanine [periplasm]
   Genes: (ABE337) or (ABEc51) or (ABU178b0) or (ABE1c99)

33. L-alanine transport via diffusion (extracellular to periplasm)
   L-Alanine [extracellular] <=> L-Alanine [periplasm]
   Genes: (ABE337) or (ABEc51) or (ABU178b0) or (ABE1c99)

34. Allose transport via diffusion (extracellular to periplasm)
   D-Allose [extracellular] <=> D-Allose [periplasm]
   Genes: (ABE337) or (ABEc51) or (ABU178b0) or (ABE1c99)

35. allantoin transport via diffusion (extracellular to periplasm)
   Allantoin [extracellular] <=> Allantoin [periplasm]
   Genes: (ABE337) or (ABEc51) or (ABU178b0) or (ABE1c99)

36. AMP transport via diffusion (extracellular to periplasm)
   AMP [extracellular] <=> AMP [periplasm]
   Genes: (ABEc51) or (ABU178b0) or (ABE1c99) or (ABE337)

37. GlcNAc-anhMurNAc transport via diffusion (extracellular to periplasm)
   N-Acetyl-D-glucosamine(anhydrous)N-Acetylmuramic acid [extracellular] <=> N-Acetyl-D-glucosamine(anhydrous)N-Acetylmuramic acid [periplasm]
   Genes: (ABE337) or (ABEc51) or (ABU178b0) or (ABE1c99)

38. L-arabinose transport via diffusion (extracellular to periplasm)
   L-Arabinose [extracellular] <=> L-Arabinose [periplasm]
   Genes: (ABE337) or (ABEc51) or (ABU178b0) or (ABE1c99)

39. L-arginine transport via diffusion (extracellular to periplasm)
   L-Arginine [extracellular] <=> L-Arginine [periplasm]
   Genes: (ABE337) or (ABEc51) or (ABU178b0) or (ABE1c99)

40. L-ascorbate transport via diffusion (extracellular to periplasm)
   L-Ascorbate [extracellular] <=> L-Ascorbate [periplasm]
   Genes: (ABE337) or (ABEc51) or (ABU178b0) or (ABE1c99)

41. L-asparagine transport via diffusion (extracellular to periplasm)
   L-Asparagine [extracellular] <=> L-Asparagine [periplasm]
   Genes: (ABE337) or (ABEc51) or (ABU178b0) or (ABE1c99)

42. arsenite transport via diffusion (extracellular to periplasm)
   arsenite [extracellular] <=> arsenite [periplasm]
   Genes: (ABE337) or (ABEc51) or (ABU178b0) or (ABE1c99)

43. L-aspartate transport via diffusion (extracellular to periplasm)
   L-Aspartate [extracellular] <=> L-Aspartate [periplasm]
   Genes: (ABE337) or (ABEc51) or (ABU178b0) or (ABE1c99)

44. beta-alanine transport via diffusion (extracellular to periplasm)
   beta-Alanine [extracellular] <=> beta-Alanine [periplasm]
   Genes: (ABE337) or (ABEc51) or (ABU178b0) or (ABE1c99)

45. butanesulfonate transport via diffusion (extracellular to periplasm)
   butanesulfonate [extracellular] <=> butanesulfonate [periplasm]
   Genes: (ABE337) or (ABEc51) or (ABU178b0) or (ABE1c99)

46. Butyrate transport via diffusion (extracellular to periplasm)
   Butyrate (n-C4:0) [extracellular] <=> Butyrate (n-C4:0) [periplasm]
   Genes: (ABE337) or (ABEc51) or (ABU178b0) or (ABE1c99)

47. calcium (Ca+2) transport via diffusion (extracellular to periplasm)
   Calcium [extracellular] <=> Calcium [periplasm]
   Genes: (ABE337) or (ABEc51) or (ABU178b0) or (ABE1c99)

48. cadmium (Cd+2) transport via diffusion (extracellular to periplasm)
   Cadmium [extracellular] <=> Cadmium [periplasm]
   Genes: (ABE337) or (ABEc51) or (ABU178b0) or (ABE1c99)

49. L-Cysteinylglycine transport via diffusion (extracellular to periplasm)
   Cys-Gly [extracellular] <=> Cys-Gly [periplasm]
   Genes: (ABE337) or (ABEc51) or (ABU178b0) or (ABE1c99)

50. choline transport via diffusion (extracellular to periplasm)
   Choline [extracellular] <=> Choline [periplasm]
   Genes: (ABE337) or (ABEc51) or (ABU178b0) or (ABE1c99)

51. citrate transport via diffusion (extracellular to periplasm)
   Citrate [extracellular] <=> Citrate [periplasm]
   Genes: (ABE337) or (ABEc51) or (ABU178b0) or (ABE1c99)

52. chloride (Cl-1) transport via diffusion (extracellular to periplasm)
   Chloride [extracellular] <=> Chloride [periplasm]
   Genes: (ABE337) or (ABEc51) or (ABU178b0) or (ABE1c99)

53. CMP transport via diffusion (extracellular to periplasm)
   CMP [extracellular] <=> CMP [periplasm]
   Genes: (ABE337) or (ABEc51) or (ABU178b0) or (ABE1c99)

54. CO2 transport via diffusion (extracellular to periplasm)
   CO2 [extracellular] <=> CO2 [periplasm]
   Genes: (ABE337) or (ABEc51) or (ABU178b0) or (ABE1c99)

55. cobalt (Co+2) transport via diffusion (extracellular to periplasm)
   Co2+ [extracellular] <=> Co2+ [periplasm]
   Genes: (ABE337) or (ABEc51) or (ABU178b0) or (ABE1c99)

56. L-carnitine transport via diffusion (extracellular to periplasm)
   L-Carnitine [extracellular] <=> L-Carnitine [periplasm]
   Genes: (ABE337) or (ABEc51) or (ABU178b0) or (ABE1c99)

57. cytosine transport via diffusion (extracellular to periplasm)
   Cytosine [extracellular] <=> Cytosine [periplasm]
   Genes: (ABE337) or (ABEc51) or (ABU178b0) or (ABE1c99)

58. copper (Cu+2) transport via diffusion (extracellular to periplasm)
   Cu2+ [extracellular] <=> Cu2+ [periplasm]
   Genes: (ABE1c99) or (ABE337) or (ABEc51) or (ABU178b0)

59. copper (Cu+1) transport via diffusion (extracellular to periplasm)
   Cu+ [extracellular] <=> Cu+ [periplasm]
   Genes: (ABE337) or (ABEc51) or (ABU178b0) or (ABE1c99)

60. Cyanide transport via diffusion (extracellular to periplasm)
   Hydrogen cyanide [extracellular] <=> Hydrogen cyanide [periplasm]
   Genes: (ABE337) or (ABEc51) or (ABU178b0) or (ABE1c99)

61. Cyanate transport via diffusion (extracellular to periplasm)
   Cyanate [extracellular] <=> Cyanate [periplasm]
   Genes: (ABE337) or (ABEc51) or (ABU178b0) or (ABE1c99)

62. D-cysteine transport via diffusion (extracellular to periplasm)
   D-Cysteine [extracellular] <=> D-Cysteine [periplasm]
   Genes: (ABE337) or (ABEc51) or (ABU178b0) or (ABE1c99)

63. L-cysteine transport via diffusion (extracellular to periplasm)
   L-Cysteine [extracellular] <=> L-Cysteine [periplasm]
   Genes: (ABE337) or (ABEc51) or (ABU178b0) or (ABE1c99)

64. cytidine transport via diffusion (extracellular to periplasm)
   Cytidine [extracellular] <=> Cytidine [periplasm]
   Genes: (ABE337) or (ABEc51) or (ABU178b0) or (ABE1c99)

65. D-Alanine transport via diffusion (extracellular to periplasm)
   D-Alanine [extracellular] <=> D-Alanine [periplasm]
   Genes: (ABE337) or (ABEc51) or (ABU178b0) or (ABE1c99)

66. dAMP transport via diffusion (extracellular to periplasm)
   dAMP [extracellular] <=> dAMP [periplasm]
   Genes: (ABE337) or (ABEc51) or (ABU178b0) or (ABE1c99)

67. 1,5-Diaminopentane transport via diffusion (extracellular to periplasm)
   1,5-Diaminopentane [extracellular] <=> 1,5-Diaminopentane [periplasm]
   Genes: (ABE337) or (ABEc51) or (ABU178b0) or (ABE1c99)

68. Decanoate transport via diffusion (extracellular to periplasm)
   Decanoate (n-C10:0) [extracellular] <=> Decanoate (n-C10:0) [periplasm]
   Genes: (ABE337) or (ABEc51) or (ABU178b0) or (ABE1c99)

69. dCMP transport via diffusion (extracellular to periplasm)
   dCMP [extracellular] <=> dCMP [periplasm]
   Genes: (ABE337) or (ABEc51) or (ABU178b0) or (ABE1c99)

70. 2-dehydro-3-deoxy-D-gluconate transport via diffusion (extracellular to periplasm)
   2-Dehydro-3-deoxy-D-gluconate [extracellular] <=> 2-Dehydro-3-deoxy-D-gluconate [periplasm]
   Genes: (ABE337) or (ABEc51) or (ABU178b0) or (ABE1c99)

71. dGMP transport via diffusion (extracellular to periplasm)
   dGMP [extracellular] <=> dGMP [periplasm]
   Genes: (ABE337) or (ABEc51) or (ABU178b0) or (ABE1c99)

72. deoxyguanosine transport via diffusion (extracellular to periplasm)
   Deoxyguanosine [extracellular] <=> Deoxyguanosine [periplasm]
   Genes: (ABE337) or (ABEc51) or (ABU178b0) or (ABE1c99)

73. Dihydroxyacetone transport via diffusion (extracellular to periplasm)
   Dihydroxyacetone [extracellular] <=> Dihydroxyacetone [periplasm]
   Genes: (ABE337) or (ABEc51) or (ABU178b0) or (ABE1c99)

74. dIMP transport via diffusion (extracellular to periplasm)
   dIMP [extracellular] <=> dIMP [periplasm]
   Genes: (ABE337) or (ABEc51) or (ABU178b0) or (ABE1c99)

75. deoxyinosine transport via diffusion (extracellular to periplasm)
   Deoxyinosine [extracellular] <=> Deoxyinosine [periplasm]
   Genes: (ABE337) or (ABEc51) or (ABU178b0) or (ABE1c99)

76. Dimethyl sulfoxide transport via diffusion (extracellular to periplasm)
   Dimethyl sulfoxide [extracellular] <=> Dimethyl sulfoxide [periplasm]
   Genes: (ABE337) or (ABEc51) or (ABU178b0) or (ABE1c99)

77. Dimethyl sulfide transport via diffusion (extracellular to periplasm)
   Dimethyl sulfide [extracellular] <=> Dimethyl sulfide [periplasm]
   Genes: (ABE337) or (ABEc51) or (ABU178b0) or (ABE1c99)

78. dopamine transport via diffusion (extracellular to periplasm)
   Dopamine [extracellular] <=> Dopamine [periplasm]
   Genes: (ABE337) or (ABEc51) or (ABU178b0) or (ABE1c99)

79. D-serine transport via diffusion (extracellular to periplasm)
   D-Serine [extracellular] <=> D-Serine [periplasm]
   Genes: (ABE337) or (ABEc51) or (ABU178b0) or (ABE1c99)

80. dTMP transport via diffusion (extracellular to periplasm)
   dTMP [extracellular] <=> dTMP [periplasm]
   Genes: (ABE337) or (ABEc51) or (ABU178b0) or (ABE1c99)

81. dUMP transport via diffusion (extracellular to periplasm)
   dUMP [extracellular] <=> dUMP [periplasm]
   Genes: (ABE337) or (ABEc51) or (ABU178b0) or (ABE1c99)

82. D-lactate transport via diffusion (extracellular to periplasm)
   D-Lactate [extracellular] <=> D-Lactate [periplasm]
   Genes: NONE

83. ethanolamine transport via diffusion (extracellular)
   Ethanolamine [extracellular] <=> Ethanolamine [periplasm]
   Genes: (ABE337) or (ABEc51) or (ABU178b0) or (ABE1c99)

84. ethanesulfonate transport via diffusion (extracellular to periplasm)
   ethanesulfonate [extracellular] <=> ethanesulfonate [periplasm]
   Genes: (ABE337) or (ABEc51) or (ABU178b0) or (ABE1c99)

85. ethanol transport via diffusion (extracellular to periplasm)
   Ethanol [extracellular] <=> Ethanol [periplasm]
   Genes: (ABE337) or (ABEc51) or (ABU178b0) or (ABE1c99)

86. fructose 6-phosphate transport via diffusion (extracellular to periplasm)
   D-Fructose 6-phosphate [extracellular] <=> D-Fructose 6-phosphate [periplasm]
   Genes: (ABE337) or (ABEc51) or (ABU178b0) or (ABE1c99)

87. formaldehyde transport via diffusion (extracellular to periplasm)
   Formaldehyde [extracellular] <=> Formaldehyde [periplasm]
   Genes: (ABE337) or (ABEc51) or (ABU178b0) or (ABE1c99)

88. iron (II) transport via diffusion (extracellular to periplasm)
   Fe2+ [extracellular] <=> Fe2+ [periplasm]
   Genes: (ABE337) or (ABEc51) or (ABU178b0) or (ABE1c99)

89. iron (III) transport via diffusion (extracellular to periplasm)
   Fe3+ [extracellular] <=> Fe3+ [periplasm]
   Genes: (ABE337) or (ABEc51) or (ABU178b0) or (ABE1c99)

90. formate transport via diffusion (extracellular to periplasm)
   Formate [extracellular] <=> Formate [periplasm]
   Genes: (ABE337) or (ABEc51) or (ABU178b0) or (ABE1c99)

91. fructoselysine transporter via diffusion (extracellular)
   fructoselysine [extracellular] <=> fructoselysine [periplasm]
   Genes: (ABE337) or (ABEc51) or (ABU178b0) or (ABE1c99)

92. D-fructose transport via diffusion (extracellular to periplasm)
   D-Fructose [extracellular] <=> D-Fructose [periplasm]
   Genes: (ABE337) or (ABEc51) or (ABU178b0) or (ABE1c99)

93. D-fructuronate transport via diffusion (extracellular)
   D-Fructuronate [extracellular] <=> D-Fructuronate [periplasm]
   Genes: (ABE337) or (ABEc51) or (ABU178b0) or (ABE1c99)

94. L-fucose transport via diffusion (extracellular to periplasm)
   L-Fucose [extracellular] <=> L-Fucose [periplasm]
   Genes: (ABE337) or (ABEc51) or (ABU178b0) or (ABE1c99)

95. Fumarate transport via diffusion (extracellular to periplasm)
   Fumarate [extracellular] <=> Fumarate [periplasm]
   Genes: (ABE337) or (ABEc51) or (ABU178b0) or (ABE1c99)

96. D-glucose 1-phosphate transport via diffusion
   D-Glucose 1-phosphate [extracellular] <=> D-Glucose 1-phosphate [periplasm]
   Genes: (ABE337) or (ABEc51) or (ABU178b0) or (ABE1c99)

97. glycero-3-phosphocholine transport via diffusion (extracellular to periplasm)
   sn-Glycero-3-phosphocholine [extracellular] <=> sn-Glycero-3-phosphocholine [periplasm]
   Genes: (ABE337) or (ABEc51) or (ABU178b0) or (ABE1c99)

98. glycero-3-phosphoethanolamine transport via diffusion (extracellular to periplasm)
   sn-Glycero-3-phosphoethanolamine [extracellular] <=> sn-Glycero-3-phosphoethanolamine [periplasm]
   Genes: (ABE337) or (ABEc51) or (ABU178b0) or (ABE1c99)

99. glycerophoglycerol transport via diffusion (extracellular to periplasm)
   Glycerophosphoglycerol [extracellular] <=> Glycerophosphoglycerol [periplasm]
   Genes: (ABE337) or (ABEc51) or (ABU178b0) or (ABE1c99)

100. glycero-3-phospho-1-inositol transport via diffusion (extracellular to periplasm)
   sn-Glycero-3-phospho-1-inositol [extracellular] <=> sn-Glycero-3-phospho-1-inositol [periplasm]
   Genes: (ABE337) or (ABEc51) or (ABU178b0) or (ABE1c99)

101. glycerophosphserine transport via diffusion (extracellular to periplasm)
   Glycerophosphoserine [extracellular] <=> Glycerophosphoserine [periplasm]
   Genes: (ABE337) or (ABEc51) or (ABU178b0) or (ABE1c99)

102. glucose 6-phosphate transport via diffusion (extracellular to periplasm)
   D-Glucose 6-phosphate [extracellular] <=> D-Glucose 6-phosphate [periplasm]
   Genes: (ABE337) or (ABEc51) or (ABU178b0) or (ABE1c99)

103. D-galactose 1-phosphate transport via diffusion (extracellular to periplasm)
   alpha-D-Galactose 1-phosphate [extracellular] <=> alpha-D-Galactose 1-phosphate [periplasm]
   Genes: (ABE337) or (ABEc51) or (ABU178b0) or (ABE1c99)

104. beta D-galactose transport via diffusion (extracellular to periplasm)
   beta D-Galactose [extracellular] <=> beta D-Galactose [periplasm]
   Genes: (ABE337) or (ABEc51) or (ABU178b0) or (ABE1c99)

105. L-galactonate transport via diffusion (extracellular to periplasm)
   L-Galactonate [extracellular] <=> L-Galactonate [periplasm]
   Genes: (ABE1c99) or (ABU178b0) or (ABEc51) or (ABE337)

106. D-galactonate transport via diffusion (extracellular to periplasm)
   D-Galactonate [extracellular] <=> D-Galactonate [periplasm]
   Genes: (ABE337) or (ABEc51) or (ABU178b0) or (ABE1c99)

107. D-galactarte transport via diffusion (extracellular to periplasm)
   D-Galactarate [extracellular] <=> D-Galactarate [periplasm]
   Genes: (ABE337) or (ABEc51) or (ABU178b0) or (ABE1c99)

108. D-galactose transport via diffusion (extracellular to periplasm)
   D-Galactose [extracellular] <=> D-Galactose [periplasm]
   Genes: (ABE337) or (ABEc51) or (ABU178b0) or (ABE1c99)

109. Galactitol transport via diffusion (extracellular to periplasm)
   Galactitol [extracellular] <=> Galactitol [periplasm]
   Genes: (ABE337) or (ABEc51) or (ABU178b0) or (ABE1c99)

110. D-galacturonate transport via diffusion (extracellular to periplasm)
   D-Galacturonate [extracellular] <=> D-Galacturonate [periplasm]
   Genes: (ABE337) or (ABEc51) or (ABU178b0) or (ABE1c99)

111. D-glucosamine 6-phosphate transport via diffusion (extracellular to periplasm)
   D-Glucosamine 6-phosphate [extracellular] <=> D-Glucosamine 6-phosphate [periplasm]
   Genes: (ABE337) or (ABEc51) or (ABU178b0) or (ABE1c99)

112. D-glucosamine transport via diffusion (extracellular to periplasm)
   D-Glucosamine [extracellular] <=> D-Glucosamine [periplasm]
   Genes: (ABE337) or (ABEc51) or (ABU178b0) or (ABE1c99)

113. gamma-butyrobetaine transport via diffusion (extracellular to periplasm)
   gamma-butyrobetaine [extracellular] <=> gamma-butyrobetaine [periplasm]
   Genes: (ABE337) or (ABEc51) or (ABU178b0) or (ABE1c99)

114. GDP transport via diffusion (extracellular to periplasm)
   GDP [extracellular] <=> GDP [periplasm]
   Genes: (ABE337) or (ABU178b0) or (ABE1c99) or (ABEc51)

115. D-gluconate transport via diffusion (extracellular to periplasm)
   D-Gluconate [extracellular] <=> D-Gluconate [periplasm]
   Genes: (ABE337) or (ABEc51) or (ABU178b0) or (ABE1c99)

116. D-glucarate transport via diffusion (extracellular to periplasm)
   D-Glucarate [extracellular] <=> D-Glucarate [periplasm]
   Genes: (ABE337) or (ABEc51) or (ABU178b0) or (ABE1c99)

117. glucose transport via diffusion (extracellular to periplasm)
   D-Glucose [extracellular] <=> D-Glucose [periplasm]
   Genes: (ABE337) or (ABEc51) or (ABU178b0) or (ABE1c99)

118. D-glucuronate 1-phosphate transport via diffusion (extracellular to periplasm)
   D-Glucuronate 1-phosphate [extracellular] <=> D-Glucuronate 1-phosphate [periplasm]
   Genes: (ABE337) or (ABEc51) or (ABU178b0) or (ABE1c99)

119. D-glucuronat transport via diffusion (extracellular to periplasm)
   D-Glucuronate [extracellular] <=> D-Glucuronate [periplasm]
   Genes: (ABE337) or (ABEc51) or (ABU178b0) or (ABE1c99)

120. L-glutamine transport via diffusion (extracellular to periplasm)
   L-Glutamine [extracellular] <=> L-Glutamine [periplasm]
   Genes: (ABEc51) or (ABU178b0) or (ABE1c99) or (ABE337)

121. L-glutamate transport via diffusion (extracellular to periplasm)
   L-Glutamate [extracellular] <=> L-Glutamate [periplasm]
   Genes: (ABE337) or (ABEc51) or (ABU178b0) or (ABE1c99)

122. Glyceraldehyde transport via diffusion (extracellular to periplasm)
   D-Glyceraldehyde [extracellular] <=> D-Glyceraldehyde [periplasm]
   Genes: (ABE337) or (ABEc51) or (ABU178b0) or (ABE1c99)